CoA synthesis in Escherichia coli 2720900
Subsystem of AGORA2 Escherichia coli 2720900, a genome-scale metabolic model of Escherichia coli 2720900, version 2.01. It holds 13 reactions and 11 genes.

reaction | equation | compartment | EC | gene rule | PMID
ATP:Pantothenate 4-Phosphotransferase | ATP + pantetheine ⇌ ADP + H+ + Pantetheine 4-phosphate | cytosol | 2.7.1.33 | 1116120.3.4663_7.peg | -
Phosphopantetheine Adenylyltransferase (Ec 2.7.7.3) | ATP + H+ + Pantetheine 4-phosphate → Dephospho-CoA + Diphosphate | cytosol | - | 1116120.3.4406_15.peg | -
Dephospho Coenzyme A Kinase | ATP + Dephospho-CoA → ADP + CoA + H+ | cytosol | 2.7.1.24 | 1116120.3.243_12.peg | -
2 dehydropantoate formaldehyde lyase 3 methyl 2 oxobutanoate forming | 2-Dehydropantoate ⇌ 3-methyl-2-oxobutanoate + formaldehyde | cytosol | - | EC2720900_RS03220 | -
3-methyl-2-oxobutanoate hydroxymethyltransferase | 3-methyl-2-oxobutanoate + H2O + 5,10-Methylenetetrahydrofolate → 2-Dehydropantoate + 5,6,7,8-Tetrahydrofolate | cytosol | 2.1.2.11 | 1116120.3.276.peg | -
2-dehydropantoate 2-reductase | 2-Dehydropantoate + H+ + NADPH → NADP+ + (R)-Pantoate | cytosol | 1.1.1.169 | 1116120.3.689.peg | -
pantothenate synthase | beta-alanine + ATP + (R)-Pantoate → AMP + H+ + (R)-Pantothenate + Diphosphate | cytosol | 6.3.2.1 | 1116120.3.275.peg | -
Pantothenate Kinase | ATP + (R)-Pantothenate → D-4-Phosphopantothenate + ADP + H+ | cytosol | 2.7.1.33 | 1116120.3.4663_7.peg | -
Phosphopantothenate-Cysteine Ligase | D-4-Phosphopantothenate + ATP + L-cysteine → N-((R)-4-Phosphopantothenoyl)-L-cysteine + AMP + H+ + Diphosphate | cytosol | 6.3.2.-, 6.3.2.5 | EC2720900_RS04630 | -
Phosphopantothenoylcysteine Decarboxylase | N-((R)-4-Phosphopantothenoyl)-L-cysteine + H+ → CO2 + Pantetheine 4-phosphate | cytosol | 4.1.1.36 | 1116120.3.4411.peg | -
(R)-4-Phosphopantothenate:L-Cysteine Ligase Ec:6.3.2.5 | D-4-Phosphopantothenate + CTP + L-cysteine → N-((R)-4-Phosphopantothenoyl)-L-cysteine + CMP + H+ + Diphosphate | cytosol | 6.3.2.5 | 1116120.3.4411.peg | -
acyl-carrier protein synthase | apoprotein + CoA → acyl carrier protein + H+ + adenosine 3,5-bismonophosphate(4-) | cytosol | 2.7.8.7 | EC2720900_RS10875 | -
[acyl-carrier-protein] phosphodiesterase | acyl carrier protein + H2O → apoprotein + H+ + Pantetheine 4-phosphate | cytosol | 3.1.4.14 | EC2720900_RS21885 | -